One subsystem of Draft network from reut st, a genome-scale metabolic model of Ralstonia pseudosolanacearum GMI1000: 4 reactions and 6 genes.
The model file names no subsystems; reactions are grouped by the subsystem or pathway that their identifiers have in BiGG, VMH, KEGG or MetaCyc, so a group may be only a fragment of its pathway.

1. formyltetrahydrofolate deformylase, EC 3.5.1.10
   10_Formyltetrahydrofolate + H2O -> Formate + H + 5 6 7 8 Tetrahydrofolate  (cytosol)
   Genes: (no_ortholog) or (RSc1873)

2. aminomethyltransferase, EC 2.1.2.10
   NAD+ + Glycine + 5 6 7 8 Tetrahydrofolate <-> Ammonium + Nicotinamide adenine dinucleotide reduced + 5 10 Methylenetetrahydrofolate + CO2  (cytosol)
   Genes: (RSc3293) or (RSc1782)

3. methylenetetrahydrof olatedehydrogenase (NADP), EC 1.5.1.5
   5 10 Methylenetetrahydrofolate + NADP+ <-> Nicotinamide adenine dinucleotide phosphate _reduced + 5 10 Methenyltetrahydrofolate  (cytosol)
   Genes: RSc1596

4. 5,10-methylenetetrahydrofolate reductase (NADH), EC 1.5.1.20
   Nicotinamide adenine dinucleotide reduced + 5 10 Methylenetetrahydrofolate + H -> 5_Methyltetrahydrofolate + NAD+  (cytosol)
   Genes: RSc0091

Genes: RSc1596, RSc3293, RSc1782, no_ortholog, RSc1873, RSc0091

Subsystem: Folate Metabolism